Transport, periplasmatic in Escherichia coli P0305260 1 (part 2 of 6)
Subsystem of AGORA2 Escherichia coli P0305260 1, a genome-scale metabolic model of Escherichia coli P0305260 1, version 2.01. It holds 1144 reactions.

- 2-Oxoglutarate [periplasm] + H+ [periplasm] ⇌ 2-Oxoglutarate [cytosol] + H+ [cytosol]. 2-oxoglutarate reversible transport via symport, periplasmatic, no gene assigned.
- L-alanyl-L-aspartate [extracellular space] ⇌ L-alanyl-L-aspartate [periplasm]. L-alanyl-L-aspartate diffusion extracellular to periplasm, no gene assigned.
- L-alanyl-L-aspartate [periplasm] + ATP [cytosol] + H2O [cytosol] → ADP [cytosol] + L-alanyl-L-aspartate [cytosol] + H+ [cytosol] + phosphate [cytosol]. L-alanyl-L-aspartate transport via ABC system, periplasmatic, no gene assigned.
- L-alanyl-L-glutamine [extracellular space] ⇌ L-alanyl-L-glutamine [periplasm]. L-alanyl-L-glutamine diffusion extracellular to periplasm, no gene assigned.
- L-alanyl-L-glutamine [periplasm] + ATP [cytosol] + H2O [cytosol] → ADP [cytosol] + L-alanyl-L-glutamine [cytosol] + H+ [cytosol] + phosphate [cytosol]. L-alanyl-L-glutamine transport via ABC system, periplasmatic, no gene assigned.
- L-alanyl-L-glutamate [extracellular space] ⇌ L-alanyl-L-glutamate [periplasm]. L-alanyl-L-glutamate diffusion extracellular to periplasm, no gene assigned.
- L-alanyl-L-glutamate [periplasm] + ATP [cytosol] + H2O [cytosol] → ADP [cytosol] + L-alanyl-L-glutamate [cytosol] + H+ [cytosol] + phosphate [cytosol]. L-alanyl-L-glutamate transport via ABC system, periplasmatic, no gene assigned.
- L-alanylglycine [extracellular space] ⇌ L-alanylglycine [periplasm]. L-alanylglycine diffusion extracellular to periplasm, no gene assigned.
- L-alanylglycine [periplasm] + ATP [cytosol] + H2O [cytosol] → ADP [cytosol] + L-alanylglycine [cytosol] + H+ [cytosol] + phosphate [cytosol]. L-alanylglycine transport via ABC system, periplasmatic, no gene assigned.
- L-alanyl-L-histidine [extracellular space] ⇌ L-alanyl-L-histidine [periplasm]. L-alanyl-L-histidine diffusion extracellular to periplasm, no gene assigned.
- L-alanyl-L-histidine [periplasm] + ATP [cytosol] + H2O [cytosol] → ADP [cytosol] + L-alanyl-L-histidine [cytosol] + H+ [cytosol] + phosphate [cytosol]. L-alanyl-L-histidine transport via ABC system, periplasmatic, no gene assigned.
- L-alanyl-L-leucine [extracellular space] ⇌ L-alanyl-L-leucine [periplasm]. L-alanyl-L-leucine diffusion extracellular to periplasm, no gene assigned.
- L-alanyl-L-leucine [periplasm] + ATP [cytosol] + H2O [cytosol] → ADP [cytosol] + L-alanyl-L-leucine [cytosol] + H+ [cytosol] + phosphate [cytosol]. L-alanyl-L-leucine transport via ABC system, periplasmatic, no gene assigned.
- L-alanyl-L-threonine [extracellular space] ⇌ L-alanyl-L-threonine [periplasm]. L-alanyl-L-threonine diffusion extracellular to periplasm, no gene assigned.
- L-alanyl-L-threonine [periplasm] + ATP [cytosol] + H2O [cytosol] → ADP [cytosol] + L-alanyl-L-threonine [cytosol] + H+ [cytosol] + phosphate [cytosol]. L-alanyl-L-threonine transport via ABC system, periplasmatic, no gene assigned.
- D-alanine [extracellular space] ⇌ D-alanine [periplasm]. D-alanine diffusion extracellular to periplasm, no gene assigned.
- D-alanine [periplasm] + H+ [periplasm] ⇌ D-alanine [cytosol] + H+ [cytosol]. D-Alanine Transport via Proton Symport, periplasmatic, no gene assigned.
- L-alanine [extracellular space] ⇌ L-alanine [periplasm]. L-alanine diffusion extracellular to periplasm, no gene assigned.
- L-alanine [periplasm] ⇌ L-alanine [cytosol]. Transport of Alanine via Pat4, periplasmatic, no gene assigned.
- L-alanine [periplasm] + H+ [periplasm] → L-alanine [cytosol] + H+ [cytosol]. L-alanine transport in via proton symport, periplasmatic, no gene assigned.
- Allantoin [extracellular space] ⇌ Allantoin [periplasm]. Allantoin diffusion extracellular to periplasm, no gene assigned.
- Allantoin [periplasm] + H+ [periplasm] ⇌ Allantoin [cytosol] + H+ [cytosol]. Allatoin transport in via proton symport, periplasmatic, no gene assigned.
- 4-Hydroxyalprazolam Glucuronide [extracellular space] ⇌ 4-Hydroxyalprazolam Glucuronide [periplasm]. 4-Hydroxyalprazolam Glucuronide diffusion extracellular to periplasm, no gene assigned.
- 4-Hydroxyalprazolam Glucuronide [periplasm] + H+ [periplasm] → 4-Hydroxyalprazolam Glucuronide [cytosol] + H+ [cytosol]. Glucuronate transport in via proton symport 4-Hydroxyalprazolam Glucuronide, periplasmatic, no gene assigned.
- 4-Hydroxyalprazolam [cytosol] → 4-Hydroxyalprazolam [periplasm]. beta-glucuronidase reaction product export 4-Hydroxyalprazolam, periplasmatic, no gene assigned.
- 4-Hydroxyalprazolam [extracellular space] ⇌ 4-Hydroxyalprazolam [periplasm]. 4-Hydroxyalprazolam diffusion extracellular to periplasm, no gene assigned.
- Alpha-Hydroxyalprazolam Glucuronide [extracellular space] ⇌ Alpha-Hydroxyalprazolam Glucuronide [periplasm]. Alpha-Hydroxyalprazolam Glucuronide diffusion extracellular to periplasm, no gene assigned.
- Alpha-Hydroxyalprazolam Glucuronide [periplasm] + H+ [periplasm] → Alpha-Hydroxyalprazolam Glucuronide [cytosol] + H+ [cytosol]. Glucuronate transport in via proton symport Alpha-Hydroxyalprazolam Glucuronide, periplasmatic, no gene assigned.
- Alpha-Hydroxyalprazolam [cytosol] → Alpha-Hydroxyalprazolam [periplasm]. beta-glucuronidase reaction product export Alpha-Hydroxyalprazolam, periplasmatic, no gene assigned.
- Alpha-Hydroxyalprazolam [extracellular space] ⇌ Alpha-Hydroxyalprazolam [periplasm]. Alpha-Hydroxyalprazolam diffusion extracellular to periplasm, no gene assigned.
- Desmethylalfentanil Glucuronide (AM14 Glucuronide) [extracellular space] ⇌ Desmethylalfentanil Glucuronide (AM14 Glucuronide) [periplasm]. Desmethylalfentanil Glucuronide (AM14 Glucuronide) diffusion extracellular to periplasm, no gene assigned.
- Desmethylalfentanil Glucuronide (AM14 Glucuronide) [periplasm] + H+ [periplasm] → Desmethylalfentanil Glucuronide (AM14 Glucuronide) [cytosol] + H+ [cytosol]. Glucuronate transport in via proton symport Desmethylalfentanil Glucuronide (AM14 Glucuronide), periplasmatic, no gene assigned.
- Desmethylalfentanil (AM14) [cytosol] → Desmethylalfentanil (AM14) [periplasm]. beta-glucuronidase reaction product export Desmethylalfentanil (AM14), periplasmatic, no gene assigned.
- Desmethylalfentanil (AM14) [extracellular space] ⇌ Desmethylalfentanil (AM14) [periplasm]. Desmethylalfentanil (AM14) diffusion extracellular to periplasm, no gene assigned.
- AM1c (cyclosporine) [cytosol] → AM1c (cyclosporine) [periplasm]. beta-glucuronidase reaction product export AM1c (cyclosporine), periplasmatic, no gene assigned.
- AM1c (cyclosporine) [extracellular space] ⇌ AM1c (cyclosporine) [periplasm]. AM1c (cyclosporine) diffusion extracellular to periplasm, no gene assigned.
- AM1c-glucuronide (cyclosporine) [extracellular space] ⇌ AM1c-glucuronide (cyclosporine) [periplasm]. AM1c-glucuronide (cyclosporine) diffusion extracellular to periplasm, no gene assigned.
- AM1c-glucuronide (cyclosporine) [periplasm] + H+ [periplasm] → AM1c-glucuronide (cyclosporine) [cytosol] + H+ [cytosol]. Glucuronate transport in via proton symport AM1c-glucuronide (cyclosporine), periplasmatic, no gene assigned.
- N-(4-Hydroxyphenyl)Propanamide Glucuronide (AM5 Glucuronide) [extracellular space] ⇌ N-(4-Hydroxyphenyl)Propanamide Glucuronide (AM5 Glucuronide) [periplasm]. N-(4-Hydroxyphenyl)Propanamide Glucuronide (AM5 Glucuronide) diffusion extracellular to periplasm, no gene assigned.
- N-(4-Hydroxyphenyl)Propanamide Glucuronide (AM5 Glucuronide) [periplasm] + H+ [periplasm] → N-(4-Hydroxyphenyl)Propanamide Glucuronide (AM5 Glucuronide) [cytosol] + H+ [cytosol]. Glucuronate transport in via proton symport N-(4-Hydroxyphenyl)Propanamide Glucuronide (AM5 Glucuronide), periplasmatic, no gene assigned.
- N-(4-Hydroxyphenyl)Propanamide (AM5) [cytosol] → N-(4-Hydroxyphenyl)Propanamide (AM5) [periplasm]. beta-glucuronidase reaction product export N-(4-Hydroxyphenyl)Propanamide (AM5), periplasmatic, no gene assigned.
- N-(4-Hydroxyphenyl)Propanamide (AM5) [extracellular space] ⇌ N-(4-Hydroxyphenyl)Propanamide (AM5) [periplasm]. N-(4-Hydroxyphenyl)Propanamide (AM5) diffusion extracellular to periplasm, no gene assigned.
- Desmethylnoralfentanil Glucuronide (AM6 Glucuronide) [extracellular space] ⇌ Desmethylnoralfentanil Glucuronide (AM6 Glucuronide) [periplasm]. Desmethylnoralfentanil Glucuronide (AM6 Glucuronide) diffusion extracellular to periplasm, no gene assigned.
- Desmethylnoralfentanil Glucuronide (AM6 Glucuronide) [periplasm] + H+ [periplasm] → Desmethylnoralfentanil Glucuronide (AM6 Glucuronide) [cytosol] + H+ [cytosol]. Glucuronate transport in via proton symport Desmethylnoralfentanil Glucuronide (AM6 Glucuronide), periplasmatic, no gene assigned.
- Desmethylnoralfentanil (AM6) [cytosol] → Desmethylnoralfentanil (AM6) [periplasm]. beta-glucuronidase reaction product export Desmethylnoralfentanil (AM6), periplasmatic, no gene assigned.
- Desmethylnoralfentanil (AM6) [extracellular space] ⇌ Desmethylnoralfentanil (AM6) [periplasm]. Desmethylnoralfentanil (AM6) diffusion extracellular to periplasm, no gene assigned.
- Carboxylamiodarone Glucuronide (M19) [extracellular space] ⇌ Carboxylamiodarone Glucuronide (M19) [periplasm]. Carboxylamiodarone Glucuronide (M19) diffusion extracellular to periplasm, no gene assigned.
- Carboxylamiodarone Glucuronide (M19) [periplasm] + H+ [periplasm] → Carboxylamiodarone Glucuronide (M19) [cytosol] + H+ [cytosol]. Glucuronate transport in via proton symport Carboxylamiodarone Glucuronide (M19), periplasmatic, no gene assigned.
- Carboxylamiodarone (M12) [cytosol] → Carboxylamiodarone (M12) [periplasm]. beta-glucuronidase reaction product export Carboxylamiodarone (M12), periplasmatic, no gene assigned.
- Carboxylamiodarone (M12) [extracellular space] ⇌ Carboxylamiodarone (M12) [periplasm]. Carboxylamiodarone (M12) diffusion extracellular to periplasm, no gene assigned.
- Amiodarone Glucuronide (M16) [extracellular space] ⇌ Amiodarone Glucuronide (M16) [periplasm]. Amiodarone Glucuronide (M16) diffusion extracellular to periplasm, no gene assigned.
- Amiodarone Glucuronide (M16) [periplasm] + H+ [periplasm] → Amiodarone Glucuronide (M16) [cytosol] + H+ [cytosol]. Glucuronate transport in via proton symport Amiodarone Glucuronide (M16), periplasmatic, no gene assigned.
- Amiodarone [cytosol] → Amiodarone [periplasm]. beta-glucuronidase reaction product export Amiodarone, periplasmatic, no gene assigned.
- Amiodarone [extracellular space] ⇌ Amiodarone [periplasm]. Amiodarone diffusion extracellular to periplasm, no gene assigned.
- Amantadine M6 Glucuronide [extracellular space] ⇌ Amantadine M6 Glucuronide [periplasm]. Amantadine M6 Glucuronide diffusion extracellular to periplasm, no gene assigned.
- Amantadine M6 Glucuronide [periplasm] + H+ [periplasm] → Amantadine M6 Glucuronide [cytosol] + H+ [cytosol]. Glucuronate transport in via proton symport Amantadine M6 Glucuronide, periplasmatic, no gene assigned.
- Oxidation Product Of M3 M6 [cytosol] → Oxidation Product Of M3 M6 [periplasm]. beta-glucuronidase reaction product export Oxidation Product Of M3 M6, periplasmatic, no gene assigned.
- Oxidation Product Of M3 M6 [extracellular space] ⇌ Oxidation Product Of M3 M6 [periplasm]. Oxidation Product Of M3 M6 diffusion extracellular to periplasm, no gene assigned.
- 4-Aminobenzoylglycine Glucuronide [extracellular space] ⇌ 4-Aminobenzoylglycine Glucuronide [periplasm]. 4-Aminobenzoylglycine Glucuronide diffusion extracellular to periplasm, no gene assigned.
- 4-Aminobenzoylglycine Glucuronide [periplasm] + H+ [periplasm] → 4-Aminobenzoylglycine Glucuronide [cytosol] + H+ [cytosol]. Glucuronate transport in via proton symport 4-Aminobenzoylglycine Glucuronide, periplasmatic, no gene assigned.
- 4-Aminobenzoylglycine [cytosol] → 4-Aminobenzoylglycine [periplasm]. beta-glucuronidase reaction product export 4-Aminobenzoylglycine, periplasmatic, no gene assigned.
- 4-Aminobenzoylglycine [extracellular space] ⇌ 4-Aminobenzoylglycine [periplasm]. 4-Aminobenzoylglycine diffusion extracellular to periplasm, no gene assigned.
- 7-Amino Nitrozepam [extracellular space] ⇌ 7-Amino Nitrozepam [periplasm]. 7-Amino Nitrozepam diffusion extracellular to periplasm, no gene assigned.
- L-arabinose [extracellular space] ⇌ L-arabinose [periplasm]. L-arabinose diffusion extracellular to periplasm, no gene assigned.
- L-arabinose [periplasm] + ATP [cytosol] + H2O [cytosol] → ADP [cytosol] + L-arabinose [cytosol] + H+ [cytosol] + phosphate [cytosol]. L-arabinose transport via ABC system, periplasmatic (EC 3.6.3.17), no gene assigned.
- Arbutin [extracellular space] ⇌ Arbutin [periplasm]. Arbutin diffusion extracellular to periplasm, no gene assigned.
- Arbutin [periplasm] + Phosphoenolpyruvate [cytosol] → Arbutin 6-phosphate [cytosol] + Pyruvate [cytosol]. arbutin transport via PEP:Pyr PTS, periplasmatic, no gene assigned.
- L-arginine [extracellular space] ⇌ L-arginine [periplasm]. L-arginine diffusion extracellular to periplasm, no gene assigned.
- L-arginine [periplasm] + Ornithine [cytosol] ⇌ L-arginine [cytosol] + Ornithine [periplasm]. Y+Lat2 Utilized Transport, periplasmatic, no gene assigned.
- ATP [cytosol] + H2O [cytosol] + Ornithine [periplasm] → ADP [cytosol] + H+ [cytosol] + Ornithine [cytosol] + phosphate [cytosol]. ornithine transport via ABC system, periplasmatic (EC 3.6.3.21), no gene assigned.
- Ornithine [cytosol] + Putrescine [periplasm] ⇌ Ornithine [periplasm] + Putrescine [cytosol]. putrescine/ornithine antiporter, periplasmatic, no gene assigned.
- Ornithine [extracellular space] ⇌ Ornithine [periplasm]. Ornithine diffusion extracellular to periplasm, no gene assigned.
- Putrescine [cytosol] → Putrescine [periplasm]. putrescine excretion (cytosol to extracellular), periplasmatic, no gene assigned.
- ATP [cytosol] + H2O [cytosol] + Putrescine [periplasm] → ADP [cytosol] + H+ [cytosol] + phosphate [cytosol] + Putrescine [cytosol]. Putrescine-ABC transport, periplasmatic (EC 3.6.3.31), no gene assigned.
- H+ [periplasm] + Putrescine [periplasm] → H+ [cytosol] + Putrescine [cytosol]. putrescine transport in via proton symport, periplasmatic, no gene assigned.
- Putrescine [extracellular space] ⇌ Putrescine [periplasm]. Putrescine diffusion extracellular to periplasm, no gene assigned.
- L-asparagine [extracellular space] ⇌ L-asparagine [periplasm]. L-asparagine diffusion extracellular to periplasm, no gene assigned.
- L-asparagine [periplasm] + H+ [periplasm] ⇌ L-asparagine [cytosol] + H+ [cytosol]. L-asparagine reversible transport via proton symport, periplasmatic, no gene assigned.
- arsenite [extracellular space] ⇌ arsenite [periplasm]. arsenite diffusion extracellular to periplasm, no gene assigned.
- arsenite [periplasm] ⇌ arsenite [cytosol]. arsenite transport via diffusion, periplasmatic, no gene assigned.
- arsenate [extracellular space] ⇌ arsenate [periplasm]. arsenate diffusion extracellular to periplasm, no gene assigned.
- arsenate [periplasm] ⇌ arsenate [cytosol]. Arsenate transport via permease, periplasmatic, no gene assigned.
- L-aspartate [extracellular space] ⇌ L-aspartate [periplasm]. L-aspartate diffusion extracellular to periplasm, no gene assigned.
- L-aspartate [periplasm] + ATP [cytosol] + H2O [cytosol] → ADP [cytosol] + L-aspartate [cytosol] + H+ [cytosol] + phosphate [cytosol]. L-aspartate transport via ABC system, periplasmatic (EC 3.6.3.21), no gene assigned.
- L-aspartate [periplasm] + 2 H+ [periplasm] → L-aspartate [cytosol] + 2 H+ [cytosol]. Aspartate transport via proton symport (2 H) irreversible, periplasmatic, no gene assigned.
- L-aspartate [periplasm] + 3 H+ [periplasm] → L-aspartate [cytosol] + 3 H+ [cytosol]. L-asparate transport via proton symport (3 H), periplasmatic, no gene assigned.
- atorvastatin-acid [cytosol] → atorvastatin-acid [periplasm]. beta-glucuronidase reaction product export atorvastatin-acid, periplasmatic, no gene assigned.
- atorvastatin-acid [extracellular space] ⇌ atorvastatin-acid [periplasm]. atorvastatin-acid diffusion extracellular to periplasm, no gene assigned.
- atorvastatin-acyl-glucuronide / G2 [extracellular space] ⇌ atorvastatin-acyl-glucuronide / G2 [periplasm]. atorvastatin-acyl-glucuronide / G2 diffusion extracellular to periplasm, no gene assigned.
- atorvastatin-acyl-glucuronide / G2 [periplasm] + H+ [periplasm] → atorvastatin-acyl-glucuronide / G2 [cytosol] + H+ [cytosol]. Glucuronate transport in via proton symport atorvastatin-acyl-glucuronide / G2, periplasmatic, no gene assigned.
- atorvastatin-ether-glucuronide -G1 [extracellular space] ⇌ atorvastatin-ether-glucuronide -G1 [periplasm]. atorvastatin-ether-glucuronide -G1 diffusion extracellular to periplasm, no gene assigned.
- atorvastatin-ether-glucuronide -G1 [periplasm] + H+ [periplasm] → atorvastatin-ether-glucuronide -G1 [cytosol] + H+ [cytosol]. Glucuronate transport in via proton symport atorvastatin-ether-glucuronide -G1, periplasmatic, no gene assigned.
- atorvastatin-lactone-ether-glucuronide / G3 [extracellular space] ⇌ atorvastatin-lactone-ether-glucuronide / G3 [periplasm]. atorvastatin-lactone-ether-glucuronide / G3 diffusion extracellular to periplasm, no gene assigned.
- atorvastatin-lactone-ether-glucuronide / G3 [periplasm] + H+ [periplasm] → atorvastatin-lactone-ether-glucuronide / G3 [cytosol] + H+ [cytosol]. Glucuronate transport in via proton symport atorvastatin-lactone-ether-glucuronide / G3, periplasmatic, no gene assigned.
- atorvastatin-lactone [cytosol] → atorvastatin-lactone [periplasm]. beta-glucuronidase reaction product export atorvastatin-lactone, periplasmatic, no gene assigned.
- atorvastatin-lactone [extracellular space] ⇌ atorvastatin-lactone [periplasm]. atorvastatin-lactone diffusion extracellular to periplasm, no gene assigned.
- Bis-(P-Hydroxy-Phenyl)-Pyridyl-2-Methane Glucuronide [extracellular space] ⇌ Bis-(P-Hydroxy-Phenyl)-Pyridyl-2-Methane Glucuronide [periplasm]. Bis-(P-Hydroxy-Phenyl)-Pyridyl-2-Methane Glucuronide diffusion extracellular to periplasm, no gene assigned.
- Bis-(P-Hydroxy-Phenyl)-Pyridyl-2-Methane Glucuronide [periplasm] + H+ [periplasm] → Bis-(P-Hydroxy-Phenyl)-Pyridyl-2-Methane Glucuronide [cytosol] + H+ [cytosol]. Glucuronate transport in via proton symport Bis-(P-Hydroxy-Phenyl)-Pyridyl-2-Methane Glucuronide, periplasmatic, no gene assigned.
- (Bis-(P-Hydroxyphenyl)-Pyridyl-2-Methane [cytosol] → (Bis-(P-Hydroxyphenyl)-Pyridyl-2-Methane [periplasm]. beta-glucuronidase reaction product export (Bis-(P-Hydroxyphenyl)-Pyridyl-2-Methane, periplasmatic, no gene assigned.
- (Bis-(P-Hydroxyphenyl)-Pyridyl-2-Methane [extracellular space] ⇌ (Bis-(P-Hydroxyphenyl)-Pyridyl-2-Methane [periplasm]. (Bis-(P-Hydroxyphenyl)-Pyridyl-2-Methane diffusion extracellular to periplasm, no gene assigned.
- BILR 355 [cytosol] → BILR 355 [periplasm]. beta-glucuronidase reaction product export BILR 355, periplasmatic, no gene assigned.
- BILR 355 [extracellular space] ⇌ BILR 355 [periplasm]. BILR 355 diffusion extracellular to periplasm, no gene assigned.
- BILR M10 [extracellular space] ⇌ BILR M10 [periplasm]. BILR M10 diffusion extracellular to periplasm, no gene assigned.
- BILR M10 [periplasm] + H+ [periplasm] → BILR M10 [cytosol] + H+ [cytosol]. Glucuronate transport in via proton symport BILR M10, periplasmatic, no gene assigned.
- BILR M12 [extracellular space] ⇌ BILR M12 [periplasm]. BILR M12 diffusion extracellular to periplasm, no gene assigned.
- BILR M12 [periplasm] + H+ [periplasm] → BILR M12 [cytosol] + H+ [cytosol]. Glucuronate transport in via proton symport BILR M12, periplasmatic, no gene assigned.
- BILR M14 [cytosol] → BILR M14 [periplasm]. beta-glucuronidase reaction product export BILR M14, periplasmatic, no gene assigned.
- BILR M14 [extracellular space] ⇌ BILR M14 [periplasm]. BILR M14 diffusion extracellular to periplasm, no gene assigned.
- BILR M15 [extracellular space] ⇌ BILR M15 [periplasm]. BILR M15 diffusion extracellular to periplasm, no gene assigned.
- BILR M15 [periplasm] + H+ [periplasm] → BILR M15 [cytosol] + H+ [cytosol]. Glucuronate transport in via proton symport BILR M15, periplasmatic, no gene assigned.
- BILR M16 [extracellular space] ⇌ BILR M16 [periplasm]. BILR M16 diffusion extracellular to periplasm, no gene assigned.
- BILR M16 [periplasm] + H+ [periplasm] → BILR M16 [cytosol] + H+ [cytosol]. Glucuronate transport in via proton symport BILR M16, periplasmatic, no gene assigned.
- BILR M7 [cytosol] → BILR M7 [periplasm]. beta-glucuronidase reaction product export BILR M7, periplasmatic, no gene assigned.
- BILR M7 [extracellular space] ⇌ BILR M7 [periplasm]. BILR M7 diffusion extracellular to periplasm, no gene assigned.
- Bosentan Glucuronide [extracellular space] ⇌ Bosentan Glucuronide [periplasm]. Bosentan Glucuronide diffusion extracellular to periplasm, no gene assigned.
- Bosentan Glucuronide [periplasm] + H+ [periplasm] → Bosentan Glucuronide [cytosol] + H+ [cytosol]. Glucuronate transport in via proton symport Bosentan Glucuronide, periplasmatic, no gene assigned.
- Bosentan [cytosol] → Bosentan [periplasm]. beta-glucuronidase reaction product export Bosentan, periplasmatic, no gene assigned.
- Bosentan [extracellular space] ⇌ Bosentan [periplasm]. Bosentan diffusion extracellular to periplasm, no gene assigned.
- Biotin [extracellular space] ⇌ Biotin [periplasm]. Biotin diffusion extracellular to periplasm, no gene assigned.
- Biotin [periplasm] ⇌ Biotin [cytosol]. Biotin uptake via permease (reversible), periplasmatic, no gene assigned.
- butanesulfonate [extracellular space] ⇌ butanesulfonate [periplasm]. butanesulfonate diffusion extracellular to periplasm, no gene assigned.
- ATP [cytosol] + butanesulfonate [periplasm] + H2O [cytosol] → ADP [cytosol] + butanesulfonate [cytosol] + H+ [cytosol] + phosphate [cytosol]. butanesulfonate transport via ABC system, periplasmatic, no gene assigned.
- Butyrate [extracellular space] ⇌ Butyrate [periplasm]. butyrate diffusion extracellular to periplasm, no gene assigned.
- Butyrate [periplasm] + H+ [periplasm] ⇌ Butyrate [cytosol] + H+ [cytosol]. Butyrate Transport via Proton Symport, Reversible, periplasmatic, no gene assigned.
- Benzamide [periplasm] + H+ [periplasm] ⇌ Benzamide [cytosol] + H+ [cytosol]. Benzamide transport via proton symport, periplasm, no gene assigned.
- Benzoic Acid Glucuronide [extracellular space] ⇌ Benzoic Acid Glucuronide [periplasm]. Benzoic Acid Glucuronide diffusion extracellular to periplasm, no gene assigned.
- Benzoic Acid Glucuronide [periplasm] + H+ [periplasm] → Benzoic Acid Glucuronide [cytosol] + H+ [cytosol]. Glucuronate transport in via proton symport Benzoic Acid Glucuronide, periplasmatic, no gene assigned.
- benzoate [cytosol] → benzoate [periplasm]. beta-glucuronidase reaction product export Benzoate, periplasmatic, no gene assigned.
- benzoate [extracellular space] ⇌ benzoate [periplasm]. benzoate diffusion extracellular to periplasm, no gene assigned.
- chenodeoxycholate [extracellular space] ⇌ chenodeoxycholate [periplasm]. chenodeoxycholate diffusion extracellular to periplasm, no gene assigned.
- chenodeoxycholate [periplasm] + H+ [periplasm] ⇌ chenodeoxycholate [cytosol] + H+ [cytosol]. Bile acid transport, chenodeoxycholate, periplasmatic, no gene assigned.
- calcium(2+) [extracellular space] ⇌ calcium(2+) [periplasm]. calcium(2+) diffusion extracellular to periplasm (EC 3.6.3.8), no gene assigned.
- calcium(2+) [periplasm] + H+ [cytosol] → calcium(2+) [cytosol] + H+ [periplasm]. Calcium transport via proton antiport, irreversible, periplasmatic, no gene assigned.
- S-carboxy ibuprofen glucuronide [extracellular space] ⇌ S-carboxy ibuprofen glucuronide [periplasm]. S-carboxy ibuprofen glucuronide diffusion extracellular to periplasm, no gene assigned.
- S-carboxy ibuprofen glucuronide [periplasm] + H+ [periplasm] → S-carboxy ibuprofen glucuronide [cytosol] + H+ [cytosol]. Glucuronate transport in via proton symport (in),S-carboxy ibuprofen glucuronide, periplasmatic, no gene assigned.
- S-carboxy ibuprofen [cytosol] → S-carboxy ibuprofen [periplasm]. beta-glucuronidase reaction product export,S-carboxy ibuprofen, periplasmatic, no gene assigned.
- S-carboxy ibuprofen [extracellular space] ⇌ S-carboxy ibuprofen [periplasm]. S-carboxy ibuprofen diffusion extracellular to periplasm, no gene assigned.
- Cob(I)alamin [extracellular space] ⇌ Cob(I)alamin [periplasm]. Cob(I)alamin diffusion extracellular to periplasm, no gene assigned.
- ATP [cytosol] + Cob(I)alamin [periplasm] + H2O [cytosol] → ADP [cytosol] + Cob(I)alamin [cytosol] + H+ [cytosol] + phosphate [cytosol]. Cob(1)alamin transport via ABC system, periplasmatic (EC 3.6.3.33), no gene assigned.
- Cob(I)alamin [cytosol] → Cob(I)alamin [periplasm]. Cobalamin secretion, periplasmatic, no gene assigned.
- Cob(II)alamin [extracellular space] ⇌ Cob(II)alamin [periplasm]. Cob(II)alamin diffusion extracellular to periplasm, no gene assigned.
- ATP [cytosol] + Cob(II)alamin [periplasm] + H2O [cytosol] → ADP [cytosol] + Cob(II)alamin [cytosol] + H+ [cytosol] + phosphate [cytosol]. Cob(II)alamin transport via ABC system, periplasmatic, no gene assigned.
- Carbamazepine Glucuronide [extracellular space] ⇌ Carbamazepine Glucuronide [periplasm]. Carbamazepine Glucuronide diffusion extracellular to periplasm, no gene assigned.
- Carbamazepine Glucuronide [periplasm] + H+ [periplasm] → Carbamazepine Glucuronide [cytosol] + H+ [cytosol]. Glucuronate transport in via proton symport Carbamazepine Glucuronide, periplasmatic, no gene assigned.
- Carbamazepine [cytosol] → Carbamazepine [periplasm]. beta-glucuronidase reaction product export Carbamazepine, periplasmatic, no gene assigned.
- Carbamazepine [extracellular space] ⇌ Carbamazepine [periplasm]. Carbamazepine diffusion extracellular to periplasm, no gene assigned.
- ATP [cytosol] + Cadmium [cytosol] + H2O [cytosol] → ADP [cytosol] + Cadmium [periplasm] + H+ [cytosol] + phosphate [cytosol]. cadmium transport out via ABC system, periplasmatic, no gene assigned.
- Cadmium [extracellular space] ⇌ Cadmium [periplasm]. Cadmium diffusion extracellular to periplasm, no gene assigned.
- CD6168 Glucuronide [extracellular space] ⇌ CD6168 Glucuronide [periplasm]. CD6168 Glucuronide diffusion extracellular to periplasm, no gene assigned.
- CD6168 Glucuronide [periplasm] + H+ [periplasm] → CD6168 Glucuronide [cytosol] + H+ [cytosol]. Glucuronate transport in via proton symport CD6168 Glucuronide, periplasmatic, no gene assigned.
- CD6168 [cytosol] → CD6168 [periplasm]. beta-glucuronidase reaction product export CD6168, periplasmatic, no gene assigned.
- CD6168 [extracellular space] ⇌ CD6168 [periplasm]. CD6168 diffusion extracellular to periplasm, no gene assigned.
- L-cysteinylglycine [extracellular space] ⇌ L-cysteinylglycine [periplasm]. L-cysteinylglycine diffusion extracellular to periplasm, no gene assigned.
- ATP [cytosol] + L-cysteinylglycine [periplasm] + H2O [cytosol] → ADP [cytosol] + L-cysteinylglycine [cytosol] + H+ [cytosol] + phosphate [cytosol]. L-cysteinylglycine transport via ABC system, periplasmatic, no gene assigned.
- Chloramphenicol 3-Glucuronide [extracellular space] ⇌ Chloramphenicol 3-Glucuronide [periplasm]. Chloramphenicol 3-Glucuronide diffusion extracellular to periplasm, no gene assigned.
- Chloramphenicol 3-Glucuronide [periplasm] + H+ [periplasm] → Chloramphenicol 3-Glucuronide [cytosol] + H+ [cytosol]. Glucuronate transport in via proton symport Chloramphenicol 3-Glucuronide, periplasmatic, no gene assigned.
- Chloramphenicol [cytosol] → Chloramphenicol [periplasm]. beta-glucuronidase reaction product export Chloramphenicol, periplasmatic, no gene assigned.
- Chloramphenicol [extracellular space] ⇌ Chloramphenicol [periplasm]. Chloramphenicol diffusion extracellular to periplasm, no gene assigned.
- Cholate [extracellular space] ⇌ Cholate [periplasm]. Cholate diffusion extracellular to periplasm, no gene assigned.
- Cholate [periplasm] + H+ [periplasm] ⇌ Cholate [cytosol] + H+ [cytosol]. Bile acid transport, cholate, periplasmatic, no gene assigned.
- Choline [extracellular space] ⇌ Choline [periplasm]. Choline diffusion extracellular to periplasm, no gene assigned.
- Choline [periplasm] + H+ [periplasm] ⇌ Choline [cytosol] + H+ [cytosol]. choline transport via proton symport, reversible, periplasmatic, no gene assigned.
- Citrate [extracellular space] ⇌ Citrate [periplasm]. Citrate diffusion extracellular to periplasm, no gene assigned.
- Citrate [periplasm] + Succinate [cytosol] ⇌ Citrate [cytosol] + Succinate [periplasm]. Citrate transport via succinate antiport, periplasmatic, no gene assigned.
- 2 H+ [periplasm] + Succinate [periplasm] → 2 H+ [cytosol] + Succinate [cytosol]. succinate transport via proton symport (2 H), periplasmatic, no gene assigned.
- Succinate [cytosol] ⇌ Succinate [periplasm]. Succinate transport via diffusion, periplasmatic, no gene assigned.
- 3 H+ [periplasm] + Succinate [periplasm] → 3 H+ [cytosol] + Succinate [cytosol]. Succintate transport via proton symport (3 H), periplasmatic, no gene assigned.
- Succinate [extracellular space] ⇌ Succinate [periplasm]. Succinate diffusion extracellular to periplasm, no gene assigned.
- Carboxycelecoxib Glucuronide [extracellular space] ⇌ Carboxycelecoxib Glucuronide [periplasm]. Carboxycelecoxib Glucuronide diffusion extracellular to periplasm, no gene assigned.
- Carboxycelecoxib Glucuronide [periplasm] + H+ [periplasm] → Carboxycelecoxib Glucuronide [cytosol] + H+ [cytosol]. Glucuronate transport in via proton symport Carboxycelecoxib Glucuronide, periplasmatic, no gene assigned.
- Carboxycelecoxib [cytosol] → Carboxycelecoxib [periplasm]. beta-glucuronidase reaction product export Carboxycelecoxib, periplasmatic, no gene assigned.
- Carboxycelecoxib [extracellular space] ⇌ Carboxycelecoxib [periplasm]. Carboxycelecoxib diffusion extracellular to periplasm, no gene assigned.
- Celecoxib Glucuronide [extracellular space] ⇌ Celecoxib Glucuronide [periplasm]. Celecoxib Glucuronide diffusion extracellular to periplasm, no gene assigned.
- Celecoxib Glucuronide [periplasm] + H+ [periplasm] → Celecoxib Glucuronide [cytosol] + H+ [cytosol]. Glucuronate transport in via proton symport Celecoxib Glucuronide, periplasmatic, no gene assigned.
- Celecoxib [cytosol] → Celecoxib [periplasm]. beta-glucuronidase reaction product export Celecoxib, periplasmatic, no gene assigned.
- Celecoxib [extracellular space] ⇌ Celecoxib [periplasm]. Celecoxib diffusion extracellular to periplasm, no gene assigned.
- Clopidogrel Carboxylic Acid [cytosol] → Clopidogrel Carboxylic Acid [periplasm]. beta-glucuronidase reaction product export Clopidogrel Carboxylic Acid, periplasmatic, no gene assigned.
- Clopidogrel Carboxylic Acid [extracellular space] ⇌ Clopidogrel Carboxylic Acid [periplasm]. Clopidogrel Carboxylic Acid diffusion extracellular to periplasm, no gene assigned.
- Clopidogrel Acyl-Beta-D-Glucuronide [extracellular space] ⇌ Clopidogrel Acyl-Beta-D-Glucuronide [periplasm]. Clopidogrel Acyl-Beta-D-Glucuronide diffusion extracellular to periplasm, no gene assigned.
- Clopidogrel Acyl-Beta-D-Glucuronide [periplasm] + H+ [periplasm] → Clopidogrel Acyl-Beta-D-Glucuronide [cytosol] + H+ [cytosol]. Glucuronate transport in via proton symport Clopidogrel Acyl-Beta-D-Glucuronide, periplasmatic, no gene assigned.
- Chloride [extracellular space] ⇌ Chloride [periplasm]. Chloride diffusion extracellular to periplasm, no gene assigned.
- Chloride [periplasm] ⇌ Chloride [cytosol]. Major Facilitator(MFS) TCDB:2.A.1.14.6, periplasmatic, no gene assigned.
- CO2 [extracellular space] ⇌ CO2 [periplasm]. carbon dioxide diffusion extracellular to periplasm, no gene assigned.
- CO2 [periplasm] ⇌ CO2 [cytosol]. CO2 Transporter via Diffusion, periplasmatic, no gene assigned.
- Co2+ [extracellular space] ⇌ Co2+ [periplasm]. Co2+ diffusion extracellular to periplasm, no gene assigned.
- Co2+ [cytosol] ⇌ Co2+ [periplasm]. cobalt transport in/out via permease (no H+), periplasmatic, no gene assigned.
- L-Carnitine [extracellular space] ⇌ L-Carnitine [periplasm]. L-Carnitine diffusion extracellular to periplasm, no gene assigned.
- L-Carnitine [periplasm] + gamma-butyrobetaine [cytosol] ⇌ L-Carnitine [cytosol] + gamma-butyrobetaine [periplasm]. Carnitine/butyrobetaine antiporter, periplasmatic, no gene assigned.
- gamma-butyrobetaine [extracellular space] ⇌ gamma-butyrobetaine [periplasm]. gamma-butyrobetaine diffusion extracellular to periplasm, no gene assigned.
- cerivastatin-M1 [cytosol] → cerivastatin-M1 [periplasm]. beta-glucuronidase reaction product export cerivastatin-M1, periplasmatic, no gene assigned.
- cerivastatin-M1 [extracellular space] ⇌ cerivastatin-M1 [periplasm]. cerivastatin-M1 diffusion extracellular to periplasm, no gene assigned.
- cerivastatin-M23 [cytosol] → cerivastatin-M23 [periplasm]. beta-glucuronidase reaction product export cerivastatin-M23, periplasmatic, no gene assigned.
- cerivastatin-M23 [extracellular space] ⇌ cerivastatin-M23 [periplasm]. cerivastatin-M23 diffusion extracellular to periplasm, no gene assigned.
- cytosine [extracellular space] ⇌ cytosine [periplasm]. cytosine diffusion extracellular to periplasm, no gene assigned.
- cytosine [periplasm] + H+ [periplasm] → cytosine [cytosol] + H+ [cytosol]. cytosine transport in via proton symport, periplasmatic, no gene assigned.
- crotonobetaine [extracellular space] ⇌ crotonobetaine [periplasm]. crotonobetaine diffusion extracellular to periplasm, no gene assigned.
- crotonobetaine [cytosol] → crotonobetaine [periplasm]. Crotonobetaine transport, periplasmatic, no gene assigned.